1958820.0 (lanl/friendlyNets): Glycolysis / Gluconeogenesis
Organism: Bacteroidales bacterium Phil12
14 reactions and 26 genes.
The model file names no subsystems; reactions are grouped by the subsystem or pathway that their identifiers have in BiGG, VMH, KEGG or MetaCyc, so a group may be only a fragment of its pathway.

1. ATP:oxaloacetate carboxy-lyase (transphosphorylating;phosphoenolpyruvate-forming), EC 4.1.1.49
   Oxaloacetate + ATP -> CO2 + Phosphoenolpyruvate + ADP  (cytosol)
   Genes: MDA3822861.1

2. 2-phospho-D-glycerate hydro-lyase (phosphoenolpyruvate-forming), EC 4.2.1.11
   2-Phospho-D-glycerate <-> H2O + Phosphoenolpyruvate  (cytosol)
   Genes: MDA3821016.1

3. GTP:oxaloacetate carboxy-lyase (adding GTP;phosphoenolpyruvate-forming), EC 4.1.1.32
   Oxaloacetate + GTP -> CO2 + GDP + Phosphoenolpyruvate  (cytosol)
   Genes: MDA3821823.1

4. (S)-Lactate:NAD+ oxidoreductase, EC 1.1.1.27
   NAD + L-Lactate <-> NADH + Pyruvate + H+  (cytosol)
   Genes: MDA3822719.1

5. ATP:pyruvate 2-O-phosphotransferase, EC 2.7.1.40
   ATP + Pyruvate -> ADP + Phosphoenolpyruvate + H+  (cytosol)
   Genes: MDA3821695.1

6. pyruvate:thiamin diphosphate acetaldehydetransferase (decarboxylating), EC 1.2.4.1, 2.2.1.6, 4.1.1.1
   Pyruvate + TPP + H+ -> 2-Hydroxyethyl-ThPP + CO2  (cytosol)
   Genes: MDA3824012.1 and (MDA3821356.1 or MDA3821849.1 or MDA3824011.1)

7. pyruvate:ferredoxin 2-oxidoreductase (CoA-acetylating), EC 1.2.7.-, 1.2.7.1
   CoA + Pyruvate + 2 Oxidizedferredoxin -> CO2 + Acetyl-CoA + H+ + 2 Reducedferredoxin  (cytosol)
   Genes: MDA3822326.1 or MDA3822328.1 or MDA3822325.1

8. 2-Phospho-D-glycerate 2,3-phosphomutase, EC 5.4.2.1, 5.4.2.11, 5.4.2.12
   2-Phospho-D-glycerate <-> 3-Phosphoglycerate  (cytosol)
   Genes: MDA3824223.1 or MDA3821491.1

9. ATP:3-phospho-D-glycerate 1-phosphotransferase, EC 2.7.2.3
   3-Phosphoglycerate + ATP <-> 1,3-Bisphospho-D-glycerate + ADP  (cytosol)
   Genes: MDA3822579.1

10. Ethanol:NAD+ oxidoreductase, EC 1.1.1.1, 1.1.1.71
   Ethanol + NAD <-> NADH + H+ + Acetaldehyde  (cytosol)
   Genes: MDA3821900.1 or MDA3821302.1 or MDA3823332.1 or MDA3824282.1

11. Acetaldehyde:NAD+ oxidoreductase, EC 1.2.1.3, 1.2.1.5
   H2O + NAD + Acetaldehyde -> NADH + Acetate + 2 H+  (cytosol)
   Genes: MDA3824290.1

12. Acetate:CoA ligase (ADP-forming), EC 6.2.1.13
   Acetate + ATP + CoA -> ADP + Phosphate + Acetyl-CoA  (cytosol)
   Genes: MDA3823633.1 or MDA3822286.1

13. Acetaldehyde:NADP+ oxidoreductase, EC 1.2.1.3, 1.2.1.4, 1.2.1.5
   H2O + NADP + Acetaldehyde <-> NADPH + Acetate + 2 H+  (cytosol)
   Genes: MDA3821123.1

14. D-glucose 1-epimerase, EC 5.1.3.3
   D-Glucose <-> beta-D-Glucose  (cytosol)
   Genes: MDA3821354.1 or MDA3821352.1 or MDA3823710.1